gapfilled_cpd00017_c0 (C-CoMP-STC/GEM-mit1002): One carbon pool by folate
Organism: an organism or community that the file does not name
9 reactions and 9 genes.
The model file names no subsystems; reactions are grouped by the subsystem or pathway that their identifiers have in BiGG, VMH, KEGG or MetaCyc, so a group may be only a fragment of its pathway.

1. 5-methyltetrahydrofolate:NADP+ oxidoreductase, EC 1.5.1.20
   NADP + 5-Methyltetrahydrofolate ⇌ NADPH + H+ + 5-10-Methylenetetrahydrofolate  (cytosol)
   Genes: 3550

2. 5,10-methylenetetrahydrofolate:NADP+ oxidoreductase, EC 1.5.1.5
   NADP + 5-10-Methylenetetrahydrofolate ⇌ NADPH + 5-10-Methenyltetrahydrofolate  (cytosol)
   Genes: 2671

3. 5,10-Methenyltetrahydrofolate 5-hydrolase(decyclizing), EC 3.5.4.9
   H2O + 5-10-Methenyltetrahydrofolate ⇌ H+ + 10-Formyltetrahydrofolate  (cytosol)
   Genes: 2671

4. rxn03005, EC 2.1.2.2
   2 H+ + Tetrahydrofolate + N-Formyl-GAR ⇌ H2O + 5-10-Methenyltetrahydrofolate + GAR  (cytosol)
   Genes: 2135

5. S-Aminomethyldihydrolipoylprotein:(6S)-tetrahydrofolate aminomethyltransferase (ammonia-forming), EC 2.1.2.10
   H2O + 5-10-Methenyltetrahydrofolate ⇌ H+ + 5-Formyltetrahydrofolate  (cytosol)
   Genes: 536 or 2612

6. 5-Formyltetrahydrofolate cyclo-ligase (ADP-forming), EC 6.3.3.2
   ATP + 5-Formyltetrahydrofolate → ADP + Phosphate + 5-10-Methenyltetrahydrofolate  (cytosol)
   Genes: 2888

7. 5-methyltetrahydrofolate:NAD+ oxidoreductase, EC 1.5.1.20
   NAD + 5-Methyltetrahydrofolate ⇌ NADH + H+ + 5-10-Methylenetetrahydrofolate  (cytosol)

8. 5,6,7,8-Tetrahydrofolate:NADP+ oxidoreductase, EC 1.5.1.3
   NADP + Tetrahydrofolate ⇌ NADPH + H+ + Dihydrofolate  (cytosol)
   Genes: 3637 or 1536 or 604

9. Dihydrofolate:NADP+ oxidoreductase, EC 1.5.1.3
   NADP + Dihydrofolate ⇌ NADPH + H+ + Folate  (cytosol)
   Genes: 3637 or 1536 or 604

Genes: 3550, 2671, 2888, 2135, 536, 2612, 3637, 1536, 604